Butirosin and neomycin biosynthesis in Leptolyngbya sp. PCC 7376
Subsystem of Path2Models BMID000000142119, a genome-scale metabolic model of Leptolyngbya sp. PCC 7376. It holds 1 reaction and 1 gene.
The model assigns no subsystems; reactions are grouped by the KEGG pathway of their KEGG reaction, so a group may be only a fragment of its pathway. Arrows are two-way because the pipeline did not curate directions.

- H(+) + beta-D-glucose 6-phosphate(2-) + ADP ⇌ ATP + D-glucopyranose in the intracellular. ATP:D-glucose 6-phosphotransferase (EC 2.7.1.1, 2.7.1.2), encoded by Lepto7376_3034.